Cell Envelope Biosynthesis in Escherichia coli str. K-12 substr. MG1655
Subsystem of iML1515 (ecModels, model), a genome-scale metabolic model of Escherichia coli str. K-12 substr. MG1655. It holds 138 reactions and 58 genes.

1. Phosphoglucosamine mutase (PGAMT), EC 5.4.2.10
   D-Glucosamine 1-phosphate <-> D-Glucosamine 6-phosphate  (cytosol)
   Genes: glmM [b3176]

2. Glutamate racemase (GLUR), EC 5.1.1.3
   D-Glutamate <-> L-Glutamate  (cytosol)
   Genes: murI [b3967]

3. DTDP-4-amino-4,6-dideoxy-D-glucose transaminase (TDPAGTA), EC 2.6.1.59
   DTDP-4-dehydro-6-deoxy-D-glucose + L-Glutamate -> 2-Oxoglutarate + DTDP-4-amino-4,6-dideoxy-D-galactose  (cytosol)
   Genes: wecE [b3791]

4. DTDP-4-amino-4,6-dideoxy-D-glucose acetyltransferase (TDPADGAT), EC 2.3.1.210
   Acetyl-CoA + DTDP-4-amino-4,6-dideoxy-D-galactose -> H+ + DTDP-4-acetamido-4,6-dideoxy-D-galactose + CoA  (cytosol)
   Genes: rffC [b3790]

5. DTDP-N-4-acetamido-4,6-dideoxy-D-galactose transferase (AADDGT), EC 2.4.1.325
   Undecaprenyl-diphospho-N-acetylglucosamine-N-acetylmannosaminuronate + DTDP-4-acetamido-4,6-dideoxy-D-galactose -> H+ + Undecaprenyl-diphospho N-acetylglucosamine-N-acetylmannosaminuronate-N-acetamido-4,6-dideoxy-D-galactose + DTDP  (cytosol)
   Genes: wecF [b4481]

6. Undecaprenyl-diphosphatase (UDCPDP)
   Undecaprenyl diphosphate + H2O -> H+ + Phosphate + Undecaprenyl phosphate  (cytosol)
   Genes: pgpB [b1278] or ybjG [b0841] or bacA [b3057]

7. UDP-N-acetylglucosamine:undecaprenylphosphate N-acetylglucosamine -1-phosphate transferase (ACGAMT)
   UDP-N-acetyl-D-glucosamine + Undecaprenyl phosphate -> UMP + Undecaprenyl diphospho N-acetyl-glucosamine  (cytosol)
   Genes: wecA [b3784]

8. Undecaprenyl-phosphate glucose phosphotransferase (UDPGPT)
   UDPglucose + Undecaprenyl phosphate <-> UMP + Undecaprenol-diphosphate-glucose  (cytosol)
   Genes: wcaJ [b2047]

9. UDP-N-acetyl-D-mannosaminuronic acid transferase (ACMAMUT), EC 2.4.1.180
   UDP-N-acetyl-D-mannosaminouronate + Undecaprenyl diphospho N-acetyl-glucosamine -> H+ + Undecaprenyl-diphospho-N-acetylglucosamine-N-acetylmannosaminuronate + UDP  (cytosol)
   Genes: rffM [b3794]

10. Phospho-N-acetylmuramoyl-pentapeptide-transferase (meso-2,6-diaminopimelate) (PAPPT3), EC 2.7.8.13
   UDP-N-acetylmuramoyl-L-alanyl-D-glutamyl-meso-2,6-diaminopimeloyl-D-alanyl-D-alanine + Undecaprenyl phosphate -> UMP + Undecaprenyl-diphospho-N-acetylmuramoyl-L-alanyl-D-glutamyl-meso-2,6-diaminopimeloyl-D-alanyl-D-alanine  (cytosol)
   Genes: mraY [b0087]

11. UDP-N-acetylglucosamine-N-acetylmuramyl-(pentapeptide)pyrophosphoryl-undecaprenol N-acetylglucosamine transferase (UAGPT3), EC 2.4.1.227
   Undecaprenyl-diphospho-N-acetylmuramoyl-L-alanyl-D-glutamyl-meso-2,6-diaminopimeloyl-D-alanyl-D-alanine + UDP-N-acetyl-D-glucosamine -> H+ + Undecaprenyl-diphospho-N-acetylmuramoyl-(N-acetylglucosamine)-L-ala-D-glu-meso-2,6-diaminopimeloyl-D-ala-D-ala + UDP  (cytosol)
   Genes: murG [b0090]

12. Glucose-1-phosphate thymidylyltransferase (G1PTT), EC 2.7.7.24
   H+ + DTTP + D-Glucose 1-phosphate -> Diphosphate + DTDPglucose  (cytosol)
   Genes: rfbA [b2039] or rffH [b3789]

13. DTDPglucose 4,6-dehydratase (TDPGDH), EC 4.2.1.46
   DTDPglucose -> DTDP-4-dehydro-6-deoxy-D-glucose + H2O  (cytosol)
   Genes: rffG [b3788] or rfbB [b2041]

14. DTDP-4-dehydrorhamnose 3,5-epimerase (TDPDRE), EC 5.1.3.13
   DTDP-4-dehydro-6-deoxy-D-glucose -> DTDP-4-dehydro-6-deoxy-L-mannose  (cytosol)
   Genes: rfbC [b2038]

15. DTDP-4-dehydrorhamnose reductase (TDPDRR), EC 1.1.1.133
   H+ + DTDP-4-dehydro-6-deoxy-L-mannose + NADPH -> NADP+ + DTDP-L-rhamnose  (cytosol)
   Genes: rfbD [b2040]

16. UDPgalactopyranose mutase (UDPGALM), EC 5.4.99.9
   UDPgalactose -> UDP-D-galacto-1,4-furanose  (cytosol)
   Genes: glf [b2036]

17. UTP-glucose-1-phosphate uridylyltransferase (irreversible) (GALUi), EC 2.7.7.64, 2.7.7.9
   H+ + UTP + D-Glucose 1-phosphate -> Diphosphate + UDPglucose  (cytosol)
   Genes: galU [b1236]

18. UDPglucose 6-dehydrogenase (UDPGD), EC 1.1.1.22
   2 NAD+ + UDPglucose + H2O -> 3 H+ + 2 NADH + UDP-D-glucuronate  (cytosol)
   Genes: ugd [b2028]

19. Glucosamine-1-phosphate N-acetyltransferase (G1PACT), EC 2.3.1.157, 2.3.1.4
   D-Glucosamine 1-phosphate + Acetyl-CoA -> H+ + N-Acetyl-D-glucosamine 1-phosphate + CoA  (cytosol)
   Genes: glmU [b3730]

20. UDP-N-acetylglucosamine diphosphorylase (UAGDP), EC 2.7.7.23
   H+ + N-Acetyl-D-glucosamine 1-phosphate + UTP -> Diphosphate + UDP-N-acetyl-D-glucosamine  (cytosol)
   Genes: glmU [b3730]

21. UDP-N-acetylglucosamine 1-carboxyvinyltransferase (UAGCVT), EC 2.5.1.7
   Phosphoenolpyruvate + UDP-N-acetyl-D-glucosamine -> Phosphate + UDP-N-acetyl-3-O-(1-carboxyvinyl)-D-glucosamine  (cytosol)
   Genes: murA [b3189]

22. UDP-N-acetylenolpyruvoylglucosamine reductase (UAPGR), EC 1.3.1.98
   H+ + UDP-N-acetyl-3-O-(1-carboxyvinyl)-D-glucosamine + NADPH -> UDP-N-acetylmuramate + NADP+  (cytosol)
   Genes: murB [b3972]

23. UDP-N-acetylmuramoyl-L-alanine synthetase (UAMAS), EC 6.3.2.8
   UDP-N-acetylmuramate + ATP + L-Alanine -> H+ + ADP + Phosphate + UDP-N-acetylmuramoyl-L-alanine  (cytosol)
   Genes: murC [b0091]

24. UDP-N-acetylmuramoyl-L-alanyl-D-glutamate synthetase (UAMAGS), EC 6.3.2.9
   ATP + D-Glutamate + UDP-N-acetylmuramoyl-L-alanine -> H+ + ADP + Phosphate + UDP-N-acetylmuramoyl-L-alanyl-D-glutamate  (cytosol)
   Genes: murD [b0088]

25. UDP-N-acetylmuramoyl-L-alanyl-D-glutamyl-meso-2,6-diaminopimelate synthetase (UAAGDS), EC 6.3.2.13
   ATP + Meso-2,6-Diaminoheptanedioate + UDP-N-acetylmuramoyl-L-alanyl-D-glutamate -> H+ + ADP + Phosphate + UDP-N-acetylmuramoyl-L-alanyl-D-gamma-glutamyl-meso-2,6-diaminopimelate  (cytosol)
   Genes: murE [b0085]

26. UDP-N-acetylmuramoyl-L-alanyl-D-glutamyl-meso-2,6-diaminopimeloyl-D-alanyl-D-alanine synthetase (UGMDDS), EC 6.3.2.10
   ATP + UDP-N-acetylmuramoyl-L-alanyl-D-gamma-glutamyl-meso-2,6-diaminopimelate + D-Alanyl-D-alanine -> H+ + ADP + Phosphate + UDP-N-acetylmuramoyl-L-alanyl-D-glutamyl-meso-2,6-diaminopimeloyl-D-alanyl-D-alanine  (cytosol)
   Genes: murF [b0086]

27. UDP-N-acetylglucosamine 2-epimerase (UAG2E), EC 5.1.3.14
   UDP-N-acetyl-D-glucosamine <-> UDP-N-acetyl-D-mannosamine  (cytosol)
   Genes: wecB [b3786]

28. UDP-N-acetyl-D-mannosamine oxidoreductase (UACMAMO), EC 1.1.1.336
   2 NAD+ + UDP-N-acetyl-D-mannosamine + H2O -> 3 H+ + UDP-N-acetyl-D-mannosaminouronate + 2 NADH  (cytosol)
   Genes: wecC [b3787]

29. Poly-?-1,6-N-acetyl-D-glucosamine synthase (PUACGAMS)
   Poly-?-1,6-N-acetyl-D-glucosamine + UDP <-> UDP-N-acetyl-D-glucosamine  (cytosol)
   Genes: pgaD [b1021] and pgaC [b1022]

30. Glutamine-fructose-6-phosphate transaminase (GF6PTA), EC 2.6.1.16
   L-Glutamine + D-Fructose 6-phosphate -> L-Glutamate + D-Glucosamine 6-phosphate  (cytosol)
   Genes: glmS [b3729]

31. Ethanolamine ammonia-lyase (ETHAAL), EC 4.3.1.7
   Ethanolamine -> Ammonium + Acetaldehyde  (cytosol)
   Genes: eutB [b2441] and eutC [b2440]

32. Myo-inositol 1-phosphatase (MI1PP), EC 3.1.3.25
   1D-myo-Inositol 1-phosphate + H2O -> Phosphate + Myo-Inositol  (cytosol)
   Genes: suhB [b2533]

33. Fatty-acid-CoA ligase (hexadecanoate transport via vectoral Co-A coupling) (FACOAL160t2pp)
   Hexadecanoate (n-C16:0) [periplasm] + H+ [periplasm] + ATP [cytosol] + CoA [cytosol] -> H+ [cytosol] + Diphosphate [cytosol] + Palmitoyl-CoA (n-C16:0CoA) [cytosol] + AMP [cytosol]
   Genes: fadK [b1701] or fadD [b1805]

34. Fatty-acid-CoA thioesterase (hexadecanoate) (FACOAE160), EC 3.1.2.2, 3.1.2.22
   H2O + Palmitoyl-CoA (n-C16:0CoA) -> H+ + Hexadecanoate (n-C16:0) + CoA  (cytosol)
   Genes: tesB [b0452]

35. Acyl-[acyl-carrier-protein] synthetase  (n-C16:0) (AACPS3), EC 6.2.1.20
   ATP + Hexadecanoate (n-C16:0) + Acyl carrier protein -> Diphosphate + AMP + Palmitoyl-ACP (n-C16:0ACP)  (cytosol)
   Genes: acpP [b1094] and aas [b2836]

36. 3-oxoacyl-[acyl-carrier-protein] synthase (n-C18:0) (3OAS180), EC 2.3.1.41
   H+ + Malonyl-[acyl-carrier protein] + Palmitoyl-ACP (n-C16:0ACP) -> 3-Oxooctadecanoyl-[acyl-carrier protein] + CO2 + Acyl carrier protein  (cytosol)
   Genes: fabF [b1095] or fabB [b2323]

37. 3-oxoacyl-[acyl-carrier-protein] reductase (n-C18:0) (3OAR180), EC 1.1.1.100
   H+ + 3-Oxooctadecanoyl-[acyl-carrier protein] + NADPH <-> (R)-3-Hydroxyoctadecanoyl-[acyl-carrier protein] + NADP+  (cytosol)
   Genes: fabG [b1093]

38. 3-hydroxyacyl-[acyl-carrier-protein] dehydratase (n-C18:0) (3HAD180), EC 2.3.1.-, 4.2.1.-, 4.2.1.61
   (R)-3-Hydroxyoctadecanoyl-[acyl-carrier protein] -> Trans-octadec-2-enoyl-[acyl-carrier protein] + H2O  (cytosol)
   Genes: fabA [b0954] or fabZ [b0180]

39. Enoyl-[acyl-carrier-protein] reductase (NADH) (n-C18:0) (EAR180x), EC 1.3.1.9
   H+ + Trans-octadec-2-enoyl-[acyl-carrier protein] + NADH -> NAD+ + Octadecanoyl-ACP (n-C18:0ACP)  (cytosol)
   Genes: fabI [b1288]

40. Enoyl-[acyl-carrier-protein] reductase (NADPH) (n-C18:0) (EAR180y), EC 1.3.1.10
   H+ + Trans-octadec-2-enoyl-[acyl-carrier protein] + NADPH -> NADP+ + Octadecanoyl-ACP (n-C18:0ACP)  (cytosol)
   Genes: fabI [b1288]

41. Acyl-[acyl-carrier-protein] synthetase (n-C14:0) (AACPS1), EC 6.2.1.20
   ATP + Tetradecanoate (n-C14:0) + Acyl carrier protein -> Diphosphate + Myristoyl-ACP (n-C14:0ACP) + AMP  (cytosol)
   Genes: acpP [b1094] and aas [b2836]

42. 3-oxoacyl-[acyl-carrier-protein] synthase (n-C16:0) (3OAS160), EC 2.3.1.86
   H+ + Malonyl-[acyl-carrier protein] + Myristoyl-ACP (n-C14:0ACP) -> 3-Oxohexadecanoyl-[acyl-carrier protein] + CO2 + Acyl carrier protein  (cytosol)
   Genes: fabB [b2323] or fabF [b1095]

43. 3-oxoacyl-[acyl-carrier-protein] reductase (n-C16:0) (3OAR160), EC 1.1.1.100, 2.3.1.-, 2.3.1.85, 2.3.1.86
   H+ + NADPH + 3-Oxohexadecanoyl-[acyl-carrier protein] <-> NADP+ + R-3-hydroxypalmitoyl-[acyl-carrier protein]  (cytosol)
   Genes: fabG [b1093]

44. 3-hydroxyacyl-[acyl-carrier-protein] dehydratase (n-C16:0) (3HAD160), EC 2.3.1.-, 2.3.1.85, 2.3.1.86, 4.2.1.59, 4.2.1.61
   R-3-hydroxypalmitoyl-[acyl-carrier protein] -> Trans-Hexadec-2-enoyl-[acyl-carrier protein] + H2O  (cytosol)
   Genes: fabA [b0954] or fabZ [b0180]

45. Enoyl-[acyl-carrier-protein] reductase (NADPH) (n-C16:0) (EAR160y), EC 1.3.1.10
   H+ + Trans-Hexadec-2-enoyl-[acyl-carrier protein] + NADPH -> NADP+ + Palmitoyl-ACP (n-C16:0ACP)  (cytosol)
   Genes: fabI [b1288]

46. Fatty-acyl-ACP hydrolase (FA160ACPHi), EC 3.1.2.14
   H2O + Palmitoyl-ACP (n-C16:0ACP) -> H+ + Hexadecanoate (n-C16:0) + Acyl carrier protein  (cytosol)
   Genes: acpH [b0404]

47. Acyl-[acyl-carrier-protein] synthetase  (n-C14:1) (AACPS2), EC 6.2.1.20
   ATP + Tetradecenoate (n-C14:1) + Acyl carrier protein -> Cis-tetradec-7-enoyl-[acyl-carrier protein] (n-C14:1) + Diphosphate + AMP  (cytosol)
   Genes: acpP [b1094] and aas [b2836]

48. 3-oxoacyl-[acyl-carrier-protein] synthase (n-C16:1) (3OAS161), EC 2.3.1.41
   H+ + Cis-tetradec-7-enoyl-[acyl-carrier protein] (n-C14:1) + Malonyl-[acyl-carrier protein] -> 3-oxo-cis-palm-9-eoyl-[acyl-carrier protein] + CO2 + Acyl carrier protein  (cytosol)
   Genes: fabB [b2323]

49. 3-oxoacyl-[acyl-carrier-protein] reductase (n-C16:1) (3OAR161), EC 1.1.1.100
   H+ + 3-oxo-cis-palm-9-eoyl-[acyl-carrier protein] + NADPH -> (R)-3-hydroxy-cis-palm-9-eoyl-[acyl-carrier protein] + NADP+  (cytosol)
   Genes: fabG [b1093]

50. 3-hydroxyacyl-[acyl-carrier-protein] dehydratase (n-C16:1) (3HAD161), EC 4.2.1.61
   (R)-3-hydroxy-cis-palm-9-eoyl-[acyl-carrier protein] -> Trans-3-cis-9-palmitoleoyl-[acyl-carrier protein] + H2O  (cytosol)
   Genes: fabA [b0954] or fabZ [b0180]

51. Enoyl-[acyl-carrier-protein] reductase (NADH) (n-C16:1) (EAR161x), EC 1.3.1.9
   H+ + Trans-3-cis-9-palmitoleoyl-[acyl-carrier protein] + NADH -> NAD+ + Cis-hexadec-9-enoyl-[acyl-carrier protein] (n-C16:1)  (cytosol)
   Genes: fabI [b1288]

52. 3-oxoacyl-[acyl-carrier-protein] synthase (n-C18:1) (3OAS181), EC 2.3.1.179
   H+ + Cis-hexadec-9-enoyl-[acyl-carrier protein] (n-C16:1) + Malonyl-[acyl-carrier protein] -> 3-oxo-cis-vacc-11-enoyl-[acyl-carrier protein] + CO2 + Acyl carrier protein  (cytosol)
   Genes: fabF [b1095]

53. 3-oxoacyl-[acyl-carrier-protein] reductase (n-C18:1) (3OAR181), EC 1.1.1.100
   H+ + 3-oxo-cis-vacc-11-enoyl-[acyl-carrier protein] + NADPH -> NADP+ + (R)-3-hydroxy-cis-vacc-11-enoyl-[acyl-carrier protein]  (cytosol)
   Genes: fabG [b1093]

54. 3-hydroxyacyl-[acyl-carrier-protein] dehydratase (n-C18:1) (3HAD181), EC 4.2.1.61
   (R)-3-hydroxy-cis-vacc-11-enoyl-[acyl-carrier protein] -> Trans-3-cis-11-vacceoyl-[acyl-carrier protein] + H2O  (cytosol)
   Genes: fabA [b0954] or fabZ [b0180]

55. Enoyl-[acyl-carrier-protein] reductase (NADH) (n-C18:1) (EAR181x), EC 1.3.1.9
   H+ + Trans-3-cis-11-vacceoyl-[acyl-carrier protein] + NADH -> NAD+ + Cis-octadec-11-enoyl-[acyl-carrier protein] (n-C18:1)  (cytosol)
   Genes: fabI [b1288]

56. Enoyl-[acyl-carrier-protein] reductase (NADPH) (n-C18:1) (EAR181y), EC 1.3.1.10
   H+ + Trans-3-cis-11-vacceoyl-[acyl-carrier protein] + NADPH -> NADP+ + Cis-octadec-11-enoyl-[acyl-carrier protein] (n-C18:1)  (cytosol)
   Genes: fabI [b1288]

57. Acyl-[acyl-carrier-protein] synthetase  (n-C16:1) (AACPS4)
   Hexadecenoate (n-C16:1) + ATP + Acyl carrier protein -> Cis-hexadec-9-enoyl-[acyl-carrier protein] (n-C16:1) + Diphosphate + AMP  (cytosol)
   Genes: aas [b2836] and acpP [b1094]

58. Fatty-acyl-ACP hydrolase (FA161ACPHi), EC 3.1.2.14
   Cis-hexadec-9-enoyl-[acyl-carrier protein] (n-C16:1) + H2O -> H+ + Hexadecenoate (n-C16:1) + Acyl carrier protein  (cytosol)
   Genes: acpH [b0404]

59. Acyl-[acyl-carrier-protein] synthetase  (n-C18:1) (AACPS5)
   Octadecenoate (n-C18:1) + ATP + Acyl carrier protein -> Diphosphate + Cis-octadec-11-enoyl-[acyl-carrier protein] (n-C18:1) + AMP  (cytosol)
   Genes: acpP [b1094] and aas [b2836]

60. Acyl-[acyl-carrier-protein] synthetase  (n-C18:0) (AACPS6), EC 6.2.1.20
   Octadecanoate (n-C18:0) + ATP + Acyl carrier protein -> Diphosphate + Octadecanoyl-ACP (n-C18:0ACP) + AMP  (cytosol)
   Genes: acpP [b1094] and aas [b2836]

61. Acyl-[acyl-carrier-protein] synthetase  (n-C12:0) (AACPS7), EC 6.2.1.
   ATP + Dodecanoate (n-C12:0) + Acyl carrier protein -> Diphosphate + Dodecanoyl-ACP (n-C12:0ACP) + AMP  (cytosol)
   Genes: acpP [b1094] and aas [b2836]

62. 3-oxoacyl-[acyl-carrier-protein] synthase (n-C14:0) (3OAS140), EC 2.3.1.86
   H+ + Dodecanoyl-ACP (n-C12:0ACP) + Malonyl-[acyl-carrier protein] -> 3-Oxotetradecanoyl-[acyl-carrier protein] + CO2 + Acyl carrier protein  (cytosol)
   Genes: fabB [b2323] or fabF [b1095]

63. 3-oxoacyl-[acyl-carrier-protein] reductase (n-C14:0) (3OAR140), EC 1.1.1.100, 2.3.1.-, 2.3.1.85, 2.3.1.86
   H+ + NADPH + 3-Oxotetradecanoyl-[acyl-carrier protein] <-> NADP+ + (R)-3-Hydroxytetradecanoyl-[acyl-carrier protein]  (cytosol)
   Genes: fabG [b1093]

64. 3-hydroxyacyl-[acyl-carrier-protein] dehydratase (n-C14:0) (3HAD140), EC 2.3.1.-, 2.3.1.85, 2.3.1.86, 4.2.1.59, 4.2.1.61
   (R)-3-Hydroxytetradecanoyl-[acyl-carrier protein] -> H2O + Trans-Tetradec-2-enoyl-[acyl-carrier protein]  (cytosol)
   Genes: fabA [b0954] or fabZ [b0180]

65. Enoyl-[acyl-carrier-protein] reductase (NADH) (n-C14:0) (EAR140x), EC 2.3.1.-
   H+ + Trans-Tetradec-2-enoyl-[acyl-carrier protein] + NADH -> NAD+ + Myristoyl-ACP (n-C14:0ACP)  (cytosol)
   Genes: fabI [b1288]

66. Fatty-acyl-ACP hydrolase (FA140ACPHi), EC 3.1.2.14
   H2O + Myristoyl-ACP (n-C14:0ACP) -> H+ + Tetradecanoate (n-C14:0) + Acyl carrier protein  (cytosol)
   Genes: acpH [b0404]

67. Acyl-[acyl-carrier-protein] synthetase  (n-C10:0) (AACPS8), EC 6.2.1.20
   Decanoate (n-C10:0) + ATP + Acyl carrier protein -> Diphosphate + Decanoyl-ACP (n-C10:0ACP) + AMP  (cytosol)
   Genes: acpP [b1094] and aas [b2836]

68. 3-oxoacyl-[acyl-carrier-protein] synthase (n-C12:0) (3OAS120), EC 2.3.1.86
   H+ + Decanoyl-ACP (n-C10:0ACP) + Malonyl-[acyl-carrier protein] -> 3-Oxododecanoyl-[acyl-carrier protein] + CO2 + Acyl carrier protein  (cytosol)
   Genes: fabF [b1095] or fabB [b2323]

69. 3-oxoacyl-[acyl-carrier-protein] reductase (n-C12:0) (3OAR120), EC 1.1.1.100, 2.3.1.-, 2.3.1.85, 2.3.1.86
   H+ + 3-Oxododecanoyl-[acyl-carrier protein] + NADPH <-> NADP+ + (R)-3-Hydroxydodecanoyl-[acyl-carrier protein]  (cytosol)
   Genes: fabG [b1093]

70. 3-hydroxyacyl-[acyl-carrier-protein] dehydratase (n-C12:0) (3HAD120), EC 2.3.1.-, 2.3.1.85, 2.3.1.86, 4.2.1.58, 4.2.1.59, 4.2.1.60, 4.2.1.61
   (R)-3-Hydroxydodecanoyl-[acyl-carrier protein] -> H2O + Trans-Dodec-2-enoyl-[acyl-carrier protein]  (cytosol)
   Genes: fabZ [b0180] or fabA [b0954]

71. Enoyl-[acyl-carrier-protein] reductase (NADPH) (n-C12:0) (EAR120y), EC 2.3.1.86
   H+ + Trans-Dodec-2-enoyl-[acyl-carrier protein] + NADPH -> NADP+ + Dodecanoyl-ACP (n-C12:0ACP)  (cytosol)
   Genes: fabI [b1288]

72. Fatty-acyl-ACP hydrolase (FA120ACPHi), EC 3.1.2.21
   H2O + Dodecanoyl-ACP (n-C12:0ACP) -> H+ + Dodecanoate (n-C12:0) + Acyl carrier protein  (cytosol)
   Genes: acpH [b0404]

73. Acyl-[acyl-carrier-protein] synthetase  (n-C8:0) (AACPS9), EC 6.2.1.
   Octanoate (n-C8:0) + ATP + Acyl carrier protein -> Octanoyl-ACP (n-C8:0ACP) + Diphosphate + AMP  (cytosol)
   Genes: acpP [b1094] and aas [b2836]

74. 3-oxoacyl-[acyl-carrier-protein] synthase (n-C10:0) (3OAS100), EC 2.3.1.86
   H+ + Octanoyl-ACP (n-C8:0ACP) + Malonyl-[acyl-carrier protein] -> 3-Oxodecanoyl-[acyl-carrier protein] + CO2 + Acyl carrier protein  (cytosol)
   Genes: fabB [b2323] or fabF [b1095]

75. 3-oxoacyl-[acyl-carrier-protein] reductase (n-C10:0) (3OAR100), EC 1.1.1.100, 2.3.1.-, 2.3.1.85, 2.3.1.86
   H+ + 3-Oxodecanoyl-[acyl-carrier protein] + NADPH <-> NADP+ + (R)-3-Hydroxydecanoyl-[acyl-carrier protein]  (cytosol)
   Genes: fabG [b1093]

76. 3-hydroxyacyl-[acyl-carrier-protein] dehydratase (n-C10:0) (3HAD100), EC 2.3.1.-, 2.3.1.85, 2.3.1.86, 4.2.1.58, 4.2.1.59, 4.2.1.60, 4.2.1.61
   (R)-3-Hydroxydecanoyl-[acyl-carrier protein] -> Trans-Dec-2-enoyl-[acyl-carrier protein] + H2O  (cytosol)
   Genes: fabA [b0954] or fabZ [b0180]

77. Trans-2-decenoyl-ACP isomerase (T2DECAI)
   Trans-Dec-2-enoyl-[acyl-carrier protein] <-> Cis-dec-3-enoyl-[acyl-carrier protein] (n-C10:1)  (cytosol)
   Genes: fabA [b0954]

78. 3-oxoacyl-[acyl-carrier-protein] synthase (n-C12:1) (3OAS121), EC 2.3.1.41
   H+ + Cis-dec-3-enoyl-[acyl-carrier protein] (n-C10:1) + Malonyl-[acyl-carrier protein] -> 3-oxo-cis-dodec-5-enoyl-[acyl-carrier protein] + CO2 + Acyl carrier protein  (cytosol)
   Genes: fabB [b2323]

79. 3-oxoacyl-[acyl-carrier-protein] reductase (n-C12:1) (3OAR121), EC 1.1.1.100
   3-oxo-cis-dodec-5-enoyl-[acyl-carrier protein] + H+ + NADPH -> NADP+ + (R)-3-hydroxy-cis-dodec-5-enoyl-[acyl-carrier protein]  (cytosol)
   Genes: fabG [b1093]

80. 3-hydroxyacyl-[acyl-carrier-protein] dehydratase (n-C12:1) (3HAD121), EC 4.2.1.61
   (R)-3-hydroxy-cis-dodec-5-enoyl-[acyl-carrier protein] -> Trans-3-cis-5-dodecenoyl-[acyl-carrier protein] + H2O  (cytosol)
   Genes: fabA [b0954] or fabZ [b0180]

81. Enoyl-[acyl-carrier-protein] reductase (NADPH) (n-C12:1) (EAR121y), EC 1.3.1.10
   H+ + Trans-3-cis-5-dodecenoyl-[acyl-carrier protein] + NADPH -> NADP+ + Cis-dodec-5-enoyl-[acyl-carrier protein] (n-C12:1)  (cytosol)
   Genes: fabI [b1288]

82. 3-oxoacyl-[acyl-carrier-protein] synthase (n-C14:1) (3OAS141), EC 2.3.1.41
   H+ + Cis-dodec-5-enoyl-[acyl-carrier protein] (n-C12:1) + Malonyl-[acyl-carrier protein] -> 3-oxo-cis-myristol-7-eoyl-[acyl-carrier protein] + CO2 + Acyl carrier protein  (cytosol)
   Genes: fabB [b2323]

83. 3-oxoacyl-[acyl-carrier-protein] reductase (n-C14:1) (3OAR141), EC 1.1.1.100
   H+ + NADPH + 3-oxo-cis-myristol-7-eoyl-[acyl-carrier protein] -> NADP+ + (R)-3-hydroxy-cis-myristol-7-eoyl-[acyl-carrier protein]  (cytosol)
   Genes: fabG [b1093]

84. 3-hydroxyacyl-[acyl-carrier-protein] dehydratase (n-C14:1) (3HAD141), EC 4.2.1.61
   (R)-3-hydroxy-cis-myristol-7-eoyl-[acyl-carrier protein] -> Trans-3-cis-7-myristoleoyl-[acyl-carrier protein] + H2O  (cytosol)
   Genes: fabA [b0954] or fabZ [b0180]

85. Enoyl-[acyl-carrier-protein] reductase (NADPH) (n-C14:1) (EAR141y), EC 1.3.1.10
   H+ + Trans-3-cis-7-myristoleoyl-[acyl-carrier protein] + NADPH -> Cis-tetradec-7-enoyl-[acyl-carrier protein] (n-C14:1) + NADP+  (cytosol)
   Genes: fabI [b1288]

86. Fatty-acyl-ACP hydrolase (FA141ACPHi), EC 3.1.2.14
   Cis-tetradec-7-enoyl-[acyl-carrier protein] (n-C14:1) + H2O -> H+ + Tetradecenoate (n-C14:1) + Acyl carrier protein  (cytosol)
   Genes: acpH [b0404]

87. Enoyl-[acyl-carrier-protein] reductase (NADH) (n-C14:1) (EAR141x), EC 1.3.1.9
   H+ + Trans-3-cis-7-myristoleoyl-[acyl-carrier protein] + NADH -> NAD+ + Cis-tetradec-7-enoyl-[acyl-carrier protein] (n-C14:1)  (cytosol)
   Genes: fabI [b1288]

88. Enoyl-[acyl-carrier-protein] reductase (NADH) (n-C12:1) (EAR121x), EC 1.3.1.9
   H+ + Trans-3-cis-5-dodecenoyl-[acyl-carrier protein] + NADH -> NAD+ + Cis-dodec-5-enoyl-[acyl-carrier protein] (n-C12:1)  (cytosol)
   Genes: fabI [b1288]

89. Enoyl-[acyl-carrier-protein] reductase (NADPH) (n-C10:0) (EAR100y), EC 2.3.1.86
   H+ + Trans-Dec-2-enoyl-[acyl-carrier protein] + NADPH -> NADP+ + Decanoyl-ACP (n-C10:0ACP)  (cytosol)
   Genes: fabI [b1288]

90. Fatty-acyl-ACP hydrolase (FA100ACPHi), EC 3.1.2.21
   H2O + Decanoyl-ACP (n-C10:0ACP) -> Decanoate (n-C10:0) + H+ + Acyl carrier protein  (cytosol)
   Genes: acpH [b0404]

91. Enoyl-[acyl-carrier-protein] reductase (NADH) (n-C10:0) (EAR100x), EC 2.3.1.-
   H+ + Trans-Dec-2-enoyl-[acyl-carrier protein] + NADH -> NAD+ + Decanoyl-ACP (n-C10:0ACP)  (cytosol)
   Genes: fabI [b1288]

92. Fatty-acyl-ACP hydrolase (FA80ACPHi), EC 3.1.2.21
   Octanoyl-ACP (n-C8:0ACP) + H2O -> H+ + Octanoate (n-C8:0) + Acyl carrier protein  (cytosol)
   Genes: acpH [b0404]

93. Enoyl-[acyl-carrier-protein] reductase (NADH) (n-C12:0) (EAR120x), EC 2.3.1.-
   H+ + Trans-Dodec-2-enoyl-[acyl-carrier protein] + NADH -> NAD+ + Dodecanoyl-ACP (n-C12:0ACP)  (cytosol)
   Genes: fabI [b1288]

94. Enoyl-[acyl-carrier-protein] reductase (NADPH) (n-C14:0) (EAR140y), EC 2.3.1.86
   H+ + Trans-Tetradec-2-enoyl-[acyl-carrier protein] + NADPH -> NADP+ + Myristoyl-ACP (n-C14:0ACP)  (cytosol)
   Genes: fabI [b1288]

95. Enoyl-[acyl-carrier-protein] reductase (NADPH) (n-C16:1) (EAR161y), EC 1.3.1.10
   H+ + Trans-3-cis-9-palmitoleoyl-[acyl-carrier protein] + NADPH -> Cis-hexadec-9-enoyl-[acyl-carrier protein] (n-C16:1) + NADP+  (cytosol)
   Genes: fabI [b1288]

96. Enoyl-[acyl-carrier-protein] reductase (NADH) (n-C16:0) (EAR160x), EC 1.3.1.9
   H+ + Trans-Hexadec-2-enoyl-[acyl-carrier protein] + NADH -> NAD+ + Palmitoyl-ACP (n-C16:0ACP)  (cytosol)
   Genes: fabI [b1288]

97. Fatty-acid-CoA ligase (octadecanoate transport via vectoral Co-A coupling) (FACOAL180t2pp)
   H+ [periplasm] + ATP [cytosol] + Octadecanoate (n-C18:0) [periplasm] + CoA [cytosol] -> H+ [cytosol] + Diphosphate [cytosol] + Stearoyl-CoA (n-C18:0CoA) [cytosol] + AMP [cytosol]
   Genes: fadK [b1701] or fadD [b1805]

98. Fatty-acid-CoA thioesterase (octadecanoate) (FACOAE180), EC 3.1.2.2
   H2O + Stearoyl-CoA (n-C18:0CoA) -> H+ + Octadecanoate (n-C18:0) + CoA  (cytosol)
   Genes: tesB [b0452]

99. Undecaprenyl-diphosphatase (periplasm) (UDCPDPpp)
   Undecaprenyl diphosphate + H2O -> H+ + Undecaprenyl phosphate + Phosphate  (periplasm)
   Genes: bacA [b3057] or pgpB [b1278] or ybjG [b0841]

100. Fatty-acid-CoA ligase (octanoate transport via vectoral Co-A coupling) (FACOAL80t2pp)
   H+ [periplasm] + ATP [cytosol] + Octanoate (n-C8:0) [periplasm] + CoA [cytosol] -> H+ [cytosol] + Octanoyl-CoA (n-C8:0CoA) [cytosol] + Diphosphate [cytosol] + AMP [cytosol]
   Genes: fadD [b1805] or fadK [b1701]

101. Fatty-acid-CoA thioesterase (octanoate) (FACOAE80)
   Octanoyl-CoA (n-C8:0CoA) + H2O -> H+ + Octanoate (n-C8:0) + CoA  (cytosol)
   Genes: tesB [b0452]

102. Fatty-acid-CoA ligase (hexanoate transport via vectoral Co-A coupling) (FACOAL60t2pp)
   H+ [periplasm] + ATP [cytosol] + Hexanoate (n-C6:0) [periplasm] + CoA [cytosol] -> H+ [cytosol] + Diphosphate [cytosol] + Hexanoyl-CoA (n-C6:0CoA) [cytosol] + AMP [cytosol]
   Genes: fadD [b1805] or fadK [b1701]

103. Fatty-acid-CoA thioesterase (hexanoate) (FACOAE60)
   H2O + Hexanoyl-CoA (n-C6:0CoA) -> H+ + Hexanoate (n-C6:0) + CoA  (cytosol)
   Genes: tesB [b0452]

104. Fatty-acid-CoA ligase (decanoate transport via vectoral Co-A coupling) (FACOAL100t2pp)
   H+ [periplasm] + ATP [cytosol] + CoA [cytosol] + Decanoate (n-C10:0) [periplasm] -> H+ [cytosol] + Diphosphate [cytosol] + Decanoyl-CoA (n-C10:0CoA) [cytosol] + AMP [cytosol]
   Genes: fadD [b1805] or fadK [b1701]

105. Fatty-acid-CoA thioesterase (decanoate) (FACOAE100), EC 3.1.2.2
   H2O + Decanoyl-CoA (n-C10:0CoA) -> Decanoate (n-C10:0) + H+ + CoA  (cytosol)
   Genes: tesB [b0452]

106. Fatty-acid-CoA ligase (dodecanoate transport via vectoral Co-A coupling) (FACOAL120t2pp)
   H+ [periplasm] + ATP [cytosol] + Dodecanoate (n-C12:0) [periplasm] + CoA [cytosol] -> H+ [cytosol] + Dodecanoyl-CoA (n-C12:0CoA) [cytosol] + Diphosphate [cytosol] + AMP [cytosol]
   Genes: fadK [b1701] or fadD [b1805]

107. Fatty-acid-CoA thioesterase (dodecanoate) (FACOAE120), EC 3.1.2.2
   Dodecanoyl-CoA (n-C12:0CoA) + H2O -> H+ + Dodecanoate (n-C12:0) + CoA  (cytosol)
   Genes: tesB [b0452]

108. Fatty-acid-CoA ligase (tetradecanoate transport via vectoral Co-A coupling) (FACOAL140t2pp)
   H+ [periplasm] + ATP [cytosol] + Tetradecanoate (n-C14:0) [periplasm] + CoA [cytosol] -> H+ [cytosol] + Tetradecanoyl-CoA (n-C14:0CoA) [cytosol] + Diphosphate [cytosol] + AMP [cytosol]
   Genes: fadK [b1701] or fadD [b1805]

109. Fatty-acid-CoA thioesterase (tetradecanoate) (FACOAE140), EC 3.1.2.2
   Tetradecanoyl-CoA (n-C14:0CoA) + H2O -> H+ + Tetradecanoate (n-C14:0) + CoA  (cytosol)
   Genes: tesB [b0452]

110. D-alanine-D-alanine ligase (reversible) (ALAALAr), EC 6.3.2.4
   ATP + 2 D-Alanine <-> H+ + ADP + Phosphate + D-Alanyl-D-alanine  (cytosol)
   Genes: ddlA [b0381] or ddlB [b0092]

111. Fatty-acid-CoA ligase (octadecenoate transport via vectoral Co-A coupling) (FACOAL181t2pp)
   Octadecenoate (n-C18:1) [periplasm] + H+ [periplasm] + ATP [cytosol] + CoA [cytosol] -> H+ [cytosol] + Octadecenoyl-CoA (n-C18:1CoA) [cytosol] + Diphosphate [cytosol] + AMP [cytosol]
   Genes: fadD [b1805] or fadK [b1701]

112. Fatty-acid-CoA thioesterase (octadecenoate) (FACOAE181)
   Octadecenoyl-CoA (n-C18:1CoA) + H2O -> H+ + Octadecenoate (n-C18:1) + CoA  (cytosol)
   Genes: tesB [b0452]

113. Fatty-acid-CoA ligase (tetradecenoate transport via vectoral Co-A coupling) (FACOAL141t2pp)
   H+ [periplasm] + ATP [cytosol] + Tetradecenoate (n-C14:1) [periplasm] + CoA [cytosol] -> H+ [cytosol] + Tetradecenoyl-CoA (n-C14:1CoA) [cytosol] + Diphosphate [cytosol] + AMP [cytosol]
   Genes: fadK [b1701] or fadD [b1805]

114. Fatty-acid-CoA thioesterase (tetradecenoate) (FACOAE141)
   Tetradecenoyl-CoA (n-C14:1CoA) + H2O -> H+ + Tetradecenoate (n-C14:1) + CoA  (cytosol)
   Genes: tesB [b0452]

115. Fatty-acid-CoA ligase (hexadecenoate transport via vectoral Co-A coupling) (FACOAL161t2pp)
   H+ [periplasm] + ATP [cytosol] + CoA [cytosol] + Hexadecenoate (n-C16:1) [periplasm] -> H+ [cytosol] + Hexadecenoyl-CoA (n-C16:1CoA) [cytosol] + Diphosphate [cytosol] + AMP [cytosol]
   Genes: fadD [b1805] or fadK [b1701]

116. Fatty-acid-CoA thioesterase (hexadecenoate) (FACOAE161)
   Hexadecenoyl-CoA (n-C16:1CoA) + H2O -> H+ + Hexadecenoate (n-C16:1) + CoA  (cytosol)
   Genes: tesB [b0452]

117. 3-oxoacyl-[acyl-carrier-protein] reductase (n-C4:0) (3OAR40), EC 1.1.1.100
   H+ + Acetoacetyl-ACP + NADPH <-> NADP+ + (3R)-3-Hydroxyacyl-[acyl-carrier protein]  (cytosol)
   Genes: fabG [b1093]

118. 3-hydroxyacyl-[acyl-carrier-protein] dehydratase (n-C4:0) (3HAD40), EC 4.2.1.58
   (3R)-3-Hydroxyacyl-[acyl-carrier protein] -> H2O + But-2-enoyl-[acyl-carrier protein]  (cytosol)
   Genes: fabA [b0954] or fabZ [b0180]

119. Enoyl-[acyl-carrier-protein] reductase (NADPH) (n-C4:0) (EAR40y), EC 2.3.1.86
   H+ + NADPH + But-2-enoyl-[acyl-carrier protein] -> Butyryl-ACP (n-C4:0ACP) + NADP+  (cytosol)
   Genes: fabI [b1288]

120. 3-oxoacyl-[acyl-carrier-protein] synthase (n-C6:0) (3OAS60), EC 2.3.1.86
   H+ + Butyryl-ACP (n-C4:0ACP) + Malonyl-[acyl-carrier protein] -> 3-Oxohexanoyl-[acyl-carrier protein] + CO2 + Acyl carrier protein  (cytosol)
   Genes: fabF [b1095] or fabB [b2323]

121. 3-oxoacyl-[acyl-carrier-protein] reductase (n-C6:0) (3OAR60), EC 1.1.1.100, 2.3.1.-, 2.3.1.85, 2.3.1.86
   3-Oxohexanoyl-[acyl-carrier protein] + H+ + NADPH <-> NADP+ + (R)-3-Hydroxyhexanoyl-[acyl-carrier protein]  (cytosol)
   Genes: fabG [b1093]

122. 3-hydroxyacyl-[acyl-carrier-protein] dehydratase (n-C6:0) (3HAD60), EC 2.3.1.-, 2.3.1.85, 2.3.1.86, 4.2.1.58, 4.2.1.59
   (R)-3-Hydroxyhexanoyl-[acyl-carrier protein] -> Trans-Hex-2-enoyl-[acyl-carrier protein] + H2O  (cytosol)
   Genes: fabA [b0954] or fabZ [b0180]

123. Enoyl-[acyl-carrier-protein] reductase (NADPH) (n-C6:0) (EAR60y), EC 2.3.1.86
   H+ + Trans-Hex-2-enoyl-[acyl-carrier protein] + NADPH -> Hexanoyl-ACP (n-C6:0ACP) + NADP+  (cytosol)
   Genes: fabI [b1288]

124. 3-oxoacyl-[acyl-carrier-protein] synthase (n-C8:0) (3OAS80), EC 2.3.1.86
   H+ + Hexanoyl-ACP (n-C6:0ACP) + Malonyl-[acyl-carrier protein] -> CO2 + 3-Oxooctanoyl-[acyl-carrier protein] + Acyl carrier protein  (cytosol)
   Genes: fabB [b2323] or fabF [b1095]

125. 3-oxoacyl-[acyl-carrier-protein] reductase (n-C8:0) (3OAR80), EC 1.1.1.100, 2.3.1.-, 2.3.1.85, 2.3.1.86
   H+ + NADPH + 3-Oxooctanoyl-[acyl-carrier protein] <-> (R)-3-Hydroxyoctanoyl-[acyl-carrier protein] + NADP+  (cytosol)
   Genes: fabG [b1093]

126. 3-hydroxyacyl-[acyl-carrier-protein] dehydratase (n-C8:0) (3HAD80), EC 2.3.1.-, 2.3.1.85, 2.3.1.86, 4.2.1.58, 4.2.1.59, 4.2.1.61
   (R)-3-Hydroxyoctanoyl-[acyl-carrier protein] -> Trans-Oct-2-enoyl-[acyl-carrier protein] + H2O  (cytosol)
   Genes: fabA [b0954] or fabZ [b0180]

127. Enoyl-[acyl-carrier-protein] reductase (NADPH) (n-C8:0) (EAR80y), EC 2.3.1.86
   H+ + Trans-Oct-2-enoyl-[acyl-carrier protein] + NADPH -> Octanoyl-ACP (n-C8:0ACP) + NADP+  (cytosol)
   Genes: fabI [b1288]

128. Enoyl-[acyl-carrier-protein] reductase (NADH) (n-C8:0) (EAR80x), EC 2.3.1.-
   H+ + Trans-Oct-2-enoyl-[acyl-carrier protein] + NADH -> NAD+ + Octanoyl-ACP (n-C8:0ACP)  (cytosol)
   Genes: fabI [b1288]

129. Enoyl-[acyl-carrier-protein] reductase (NADH) (n-C6:0) (EAR60x), EC 2.3.1.-
   H+ + Trans-Hex-2-enoyl-[acyl-carrier protein] + NADH -> NAD+ + Hexanoyl-ACP (n-C6:0ACP)  (cytosol)
   Genes: fabI [b1288]

130. Enoyl-[acyl-carrier-protein] reductase (NADH) (n-C4:0) (EAR40x), EC 2.3.1.-
   H+ + But-2-enoyl-[acyl-carrier protein] + NADH -> NAD+ + Butyryl-ACP (n-C4:0ACP)  (cytosol)
   Genes: fabI [b1288]

131. 5-keto-4-deoxyuronate isomerase (KDUI)
   4-Deoxy-L-threo-5-hexosulose uronate -> 2,5-Diketo-3-deoxy-D-gluconate  (cytosol)
   Genes: kduI [b2843]

132. ?-D-xyloside xylohydrolase (XYHDL)
   Isoprimeverose + H2O -> D-Glucose + D-Xylose  (cytosol)
   Genes: yicI [b3656]

133. GDP-4-oxo-L-fucose reductase (GOFUCR), EC 1.1.1.271
   H+ + GDP-4-oxo-L-fucose + NADPH -> NADP+ + GDP-L-fucose  (cytosol)
   Genes: fcl [b2052]

134. GDP-D-mannose dehydratase (GMAND), EC 4.2.1.47
   GDP-D-mannose -> H2O + GDP-4-dehydro-6-deoxy-D-mannose  (cytosol)
   Genes: gmd [b2053]

135. GDP-4-dehydro-6-deoxy-D-mannose epimerase (GDMANE), EC 5
   GDP-4-dehydro-6-deoxy-D-mannose -> GDP-4-oxo-L-fucose  (cytosol)
   Genes: fcl [b2052]

136. Mannose-1-phosphate guanylyltransferase (GDP) (MAN1PT2), EC 2.7.7.22
   H+ + D-Mannose 1-phosphate + GDP -> Phosphate + GDP-D-mannose  (cytosol)
   Genes: cpsB [b2049]

137. GDP-mannose mannosyl hydrolase (GDPMNH)
   GDP-D-mannose + H2O -> H+ + GDP + D-Mannose  (cytosol)
   Genes: gmm [b2051]

138. GDP-mannose phyrophosphatase (GDPMNP), EC 3.6.1.-, 3.6.1.21
   GDP-D-mannose + H2O -> 2 H+ + D-Mannose 1-phosphate + GMP  (cytosol)
   Genes: nudK [b2467]

Genes: glmM, glmU, murA, murI, wecB, fcl, acpP, aas, rffM, wecA, wecF, pgpB, ybjG, bacA, rfbA, rffH, rffG, rfbB, glf, rfbC, rfbD, murB, mraY, murG, rffC, galU, murE, murC, murD, murF, gmd, glmS, eutB, eutC, cpsB, suhB, ugd, wecE, wecC, fadK, fadD, tesB, gmm, ddlA, ddlB, fabA, fabB, fabI, fabG, fabZ, fabF, nudK, acpH, kduI, yicI, pgaD, pgaC, wcaJ